One subsystem of Path2Models BMID000000140374, a genome-scale metabolic model of Pantoea ananatis (strain LMG 20103): 14 reactions and 13 genes.
The model assigns no subsystems; reactions are grouped by the KEGG pathway of their KEGG reaction, so a group may be only a fragment of its pathway. Arrows are two-way because the pipeline did not curate directions.

1. D-glyceraldehyde-3-phosphate aldose-ketose-isomerase, EC 5.3.1.1
   glycerone phosphate ⇌ D-glyceraldehyde 3-phosphate  (intracellular)
   Genes: PANA_3866
   KEGG R01015

2. 1D-myo-Inositol 3-phosphate phosphohydrolase, EC 3.1.3.25
   H2O + 1D-myo-inositol 3-phosphate(2-) ⇌ myo-inositol + phosphate  (intracellular)
   Genes: PANA_0960 or PANA_2871 or PANA_3774
   KEGG R01187

3. myo-Inositol:NAD+ 2-oxidoreductase, EC 1.1.1.18
   H(+) + NADH(2-) + 2,4,6/3,5-pentahydroxycyclohexanone ⇌ myo-inositol + NAD(+)  (intracellular)
   Genes: PANA_3736
   KEGG R01183

4. 1D-myo-Inositol 4-phosphate phosphohydrolase, EC 3.1.3.25
   H2O + 1D-myo-inositol 4-phosphate(2-) ⇌ myo-inositol + phosphate  (intracellular)
   Genes: PANA_0960 or PANA_2871 or PANA_3774
   KEGG R01186

5. 1D-myo-Inositol 1-phosphate phosphohydrolase, EC 3.1.3.25
   H2O + 1D-myo-inositol 1-phosphate(2-) ⇌ myo-inositol + phosphate  (intracellular)
   Genes: PANA_0960 or PANA_2871 or PANA_3774
   KEGG R01185

6. 3-Oxopropanoate:NAD+ oxidoreductase (decarboxylating, CoA-acetylating), EC 1.2.1.-, 1.2.1.18, 1.2.1.27
   CoA + 3-oxopropanoate + NAD(+) ⇌ NADH(2-) + CO(2) + acetyl-CoA(4-)  (intracellular)
   Genes: PANA_3741
   KEGG R00705

7. 3-Oxopropanoate:NADP+ oxidoreductase (decarboxylating, CoA-acetylating), EC 1.2.1.-, 1.2.1.18
   CO(2) + acetyl-CoA(4-) + NADPH ⇌ CoA + 3-oxopropanoate + NADP(+)  (intracellular)
   Genes: PANA_3741
   KEGG R00706

8. D-chiro-inositol:NAD+ oxidoreductase, EC 1.1.1.18, 1.1.1.n6
   H(+) + NADH(2-) + 2D-2,3,5/4,6-pentahydroxycyclohexanone ⇌ 1D-chiro-inositol + NAD(+)  (intracellular)
   Genes: PANA_3736
   KEGG R09951

9. myo-inositol-hexakisphosphate 4-phosphohydrolase, EC 3.1.3.26, 3.1.3.62
   H2O + 1D-myo-inositol hexakisphosphate ⇌ 1D-myo-inositol 1,2,3,5,6-pentakisphosphate(10-) + phosphate  (intracellular)
   Genes: PANA_0959
   KEGG R03372

10. 2,4,6/3,5-Pentahydroxycyclohexanone hydro-lyase, EC 4.2.1.44
   H(+) + 3D-3,5/4-trihydroxycyclohexane-1,2-dione + H2O ⇌ 2,4,6/3,5-pentahydroxycyclohexanone  (intracellular)
   Genes: PANA_1626 or PANA_3737
   KEGG R02782

11. R09952, EC 5.3.99.-, 5.3.99.n1
   2,4,6/3,5-pentahydroxycyclohexanone ⇌ 2D-2,3,5/4,6-pentahydroxycyclohexanone  (intracellular)
   Genes: PANA_3268
   KEGG R09952

12. 3D-(3,5/4)-Trihydroxycyclohexane-1,2-dione acylhydrolase (decyclizing), EC 3.7.1.-, 3.7.1.n2
   H(+) + 3D-3,5/4-trihydroxycyclohexane-1,2-dione + H2O ⇌ H(+) + 5-deoxy-D-glucuronate  (intracellular)
   Genes: PANA_3735
   KEGG R08603

13. 5-Deoxy-glucuranate isomerase, EC 5.3.1.-, 5.3.1.n1
   5-dehydro-2-deoxy-D-gluconate ⇌ 5-deoxy-D-glucuronate  (intracellular)
   Genes: PANA_3740
   KEGG R08503

14. ATP:5-dehydro-2-deoxy-D-gluconate 6-phosphotransferase, EC 2.7.1.92
   H(+) + 6-phosphonato-5-dehydro-2-deoxy-D-gluconate(3-) + ADP ⇌ 5-dehydro-2-deoxy-D-gluconate + ATP  (intracellular)
   Genes: PANA_3734
   KEGG R05661

Subsystem: Inositol phosphate metabolism